# Biosynthesis of cofactors - Klebsiella pneumoniae subsp. pneumoniae MGH 78578 (serotype K52) (part 1 of 2)
KEGG pathway kpn01240
Organism: Klebsiella pneumoniae subsp. pneumoniae MGH 78578 (serotype K52) (Prokaryotes > Bacteria > Enterobacteria > Klebsiella)
Derived from the reference map by orthology, which does not show that the pathway is active here.
Class: Pathway map

## Cobalamin biosynthesis, cobyrinate a,c-diamide => cobalamin (module M00122, complete in this genome)
1. Cob(II)yrinate a,c diamide => Adenosyl cobyrinate a,c diamide. 2 ATP + 2 Cob(II)yrinate a,c diamide + [Reduced NADPH---hemoprotein reductase] <=> 2 Triphosphate + 2 Adenosyl cobyrinate a,c diamide + [Oxidized NADPH---hemoprotein reductase] (R12184, EC 2.5.1.17). Catalysed by cob(I)alamin adenosyltransferase: orfW (KPN_03492); cob(I)alamin adenosyltransferase: btuR (KPN_01266).
2. Adenosyl cobyrinate a,c diamide => Adenosyl cobyrinate hexaamide. Adenosyl cobyrinate a,c diamide + 4 L-Glutamine + 4 ATP + 4 H2O <=> Adenosyl cobyrinate hexaamide + 4 L-Glutamate + 4 Orthophosphate + 4 ADP (R05225, EC 6.3.5.10). Catalysed by adenosylcobyric acid synthase: cbiP (KPN_03184).
3. Adenosyl cobyrinate hexaamide => Adenosyl cobinamide. ATP + Adenosyl cobyrinate hexaamide + (R)-1-Aminopropan-2-ol <=> ADP + Orthophosphate + Adenosyl cobinamide (R07302, EC 6.3.1.10). Catalysed by adenosylcobinamide-phosphate synthase: cibB (KPN_03199).
4. Adenosyl cobinamide => Adenosyl cobinamide phosphate. Adenosyl cobinamide + ATP <=> Adenosyl cobinamide phosphate + ADP (R05221, EC 2.7.1.156). Catalysed by adenosylcobinamide kinase / adenosylcobinamide-phosphate guanylyltransferase: cobU (KPN_03183). Alternatively: Adenosyl cobinamide + GTP <=> Adenosyl cobinamide phosphate + GDP (R06558, EC 2.7.1.156). Catalysed by adenosylcobinamide kinase / adenosylcobinamide-phosphate guanylyltransferase: cobU.
  Alternative to steps 3-4: Adenosyl cobyrinate hexaamide => Adenosyl cobinamide phosphate. Adenosyl cobyrinate hexaamide + D-1-Aminopropan-2-ol O-phosphate + ATP <=> Adenosyl cobinamide phosphate + ADP + Orthophosphate (R06529, EC 6.3.1.10). Catalysed by adenosylcobinamide-phosphate synthase: cibB.
5. Adenosyl cobinamide phosphate => Adenosine-GDP-cobinamide. Adenosyl cobinamide phosphate + GTP <=> Adenosine-GDP-cobinamide + Diphosphate (R05222, EC 2.7.7.62). Catalysed by adenosylcobinamide kinase / adenosylcobinamide-phosphate guanylyltransferase: cobU.
6. New starting compound: Dimethylbenzimidazole => N1-(5-Phospho-alpha-D-ribosyl)-5,6-dimethylbenzimidazole. Nicotinate D-ribonucleotide + Dimethylbenzimidazole <=> Nicotinate + N1-(5-Phospho-alpha-D-ribosyl)-5,6-dimethylbenzimidazole + H+ (R04148, EC 2.4.2.21). Catalysed by nicotinate-nucleotide--dimethylbenzimidazole phosphoribosyltransferase: cobT (KPN_02463), cobT (KPN_03182).
7. N1-(5-Phospho-alpha-D-ribosyl)-5,6-dimethylbenzimidazole => alpha-Ribazole. N1-(5-Phospho-alpha-D-ribosyl)-5,6-dimethylbenzimidazole + H2O <=> alpha-Ribazole + Orthophosphate (R04594, EC 3.1.3.73). Catalysed by alpha-ribazole phosphatase: phpB (KPN_00670).
8. Adenosine-GDP-cobinamide + alpha-Ribazole => Cobamide coenzyme. Cobamide coenzyme + GMP <=> Adenosine-GDP-cobinamide + alpha-Ribazole (R05223, EC 2.7.8.26). Catalysed by adenosylcobinamide-GDP ribazoletransferase: cobS (KPN_02464).

## Pimeloyl-ACP biosynthesis, BioC-BioH pathway, malonyl-ACP => pimeloyl-ACP (module M00572, complete in this genome)
1. Malonyl-[acyl-carrier protein] => Malonyl-[acp] methyl ester. S-Adenosyl-L-methionine + Malonyl-[acyl-carrier protein] <=> S-Adenosyl-L-homocysteine + Malonyl-[acp] methyl ester (R09543, EC 2.1.1.197). Catalysed by malonyl-CoA O-methyltransferase: bioC (KPN_00802).
2. Malonyl-[acp] methyl ester => 3-Ketoglutaryl-[acp] methyl ester. Malonyl-[acp] methyl ester + Malonyl-[acyl-carrier protein] <=> 3-Ketoglutaryl-[acp] methyl ester + CO2 + Acyl-carrier protein (R10115, EC 2.3.1.179, 2.3.1.41). Catalysed by 3-oxoacyl-[acyl-carrier-protein] synthase I: fabB (KPN_02713); 3-oxoacyl-[acyl-carrier-protein] synthase II: fabF (KPN_01093), KPN_01777.
3. 3-Ketoglutaryl-[acp] methyl ester => 3-Hydroxyglutaryl-[acp] methyl ester. 3-Ketoglutaryl-[acp] methyl ester + NADPH + H+ <=> 3-Hydroxyglutaryl-[acp] methyl ester + NADP+ (R10116, EC 1.1.1.100). Catalysed by 3-oxoacyl-[acyl-carrier protein] reductase: KPN_00620, fabG (KPN_01091), KPN_01694.
4. 3-Hydroxyglutaryl-[acp] methyl ester => Enoylglutaryl-[acp] methyl ester. 3-Hydroxyglutaryl-[acp] methyl ester <=> Enoylglutaryl-[acp] methyl ester + H2O (R10117, EC 4.2.1.59). Catalysed by 3-hydroxyacyl-[acyl-carrier-protein] dehydratase: fabZ (KPN_00193).
5. Enoylglutaryl-[acp] methyl ester => Glutaryl-[acp] methyl ester. Enoylglutaryl-[acp] methyl ester + NADPH + H+ <=> Glutaryl-[acp] methyl ester + NADP+ (R10118, EC 1.3.1.10). Catalysed by enoyl-[acyl-carrier protein] reductase I: fabI (KPN_01284).
6. Glutaryl-[acp] methyl ester => 3-Ketopimeloyl-[acp] methyl ester. Glutaryl-[acp] methyl ester + Malonyl-[acyl-carrier protein] <=> 3-Ketopimeloyl-[acp] methyl ester + CO2 + Acyl-carrier protein (R10119, EC 2.3.1.179, 2.3.1.41). Catalysed by 3-oxoacyl-[acyl-carrier-protein] synthase I: fabB; 3-oxoacyl-[acyl-carrier-protein] synthase II: fabF, KPN_01777.
7. 3-Ketopimeloyl-[acp] methyl ester => 3-Hydroxypimeloyl-[acp] methyl ester. 3-Ketopimeloyl-[acp] methyl ester + NADPH + H+ <=> 3-Hydroxypimeloyl-[acp] methyl ester + NADP+ (R10120, EC 1.1.1.100). Catalysed by 3-oxoacyl-[acyl-carrier protein] reductase: KPN_00620, fabG, KPN_01694.
8. 3-Hydroxypimeloyl-[acp] methyl ester => Enoylpimeloyl-[acp] methyl ester. 3-Hydroxypimeloyl-[acp] methyl ester <=> Enoylpimeloyl-[acp] methyl ester + H2O (R10121, EC 4.2.1.59). Catalysed by 3-hydroxyacyl-[acyl-carrier-protein] dehydratase: fabZ.
9. Enoylpimeloyl-[acp] methyl ester => Pimeloyl-[acyl-carrier protein] methyl ester. Enoylpimeloyl-[acp] methyl ester + NADPH + H+ <=> Pimeloyl-[acyl-carrier protein] methyl ester + NADP+ (R10122, EC 1.3.1.10). Catalysed by enoyl-[acyl-carrier protein] reductase I: fabI.
10. Pimeloyl-[acyl-carrier protein] methyl ester => Pimeloyl-[acyl-carrier protein]. Pimeloyl-[acyl-carrier protein] methyl ester + H2O <=> Pimeloyl-[acyl-carrier protein] + Methanol (R09725, EC 3.1.1.85). Catalysed by pimeloyl-[acyl-carrier protein] methyl ester esterase: bioH (KPN_03782).

## Riboflavin biosynthesis, plants and bacteria, GTP => riboflavin/FMN/FAD (module M00125, complete in this genome)
1. GTP => 2,5-Diamino-6-(5-phospho-D-ribosylamino)pyrimidin-4(3H)-one. GTP + 4 H2O <=> Formate + 2,5-Diamino-6-(5-phospho-D-ribosylamino)pyrimidin-4(3H)-one + 2 Orthophosphate (R00425, EC 3.5.4.25). Catalysed by GTP cyclohydrolase II: ribA (KPN_01273).
2. 2,5-Diamino-6-(5-phospho-D-ribosylamino)pyrimidin-4(3H)-one => 5-Amino-6-(5'-phosphoribosylamino)uracil. 2,5-Diamino-6-(5-phospho-D-ribosylamino)pyrimidin-4(3H)-one + H2O <=> 5-Amino-6-(5'-phosphoribosylamino)uracil + Ammonia (R03459, EC 3.5.4.26). Catalysed by diaminohydroxyphosphoribosylaminopyrimidine deaminase / 5-amino-6-(5-phosphoribosylamino)uracil reductase: ribD (KPN_00366).
3. 5-Amino-6-(5'-phosphoribosylamino)uracil => 5-Amino-6-(5'-phospho-D-ribitylamino)uracil. 5-Amino-6-(5'-phospho-D-ribitylamino)uracil + NADP+ <=> 5-Amino-6-(5'-phosphoribosylamino)uracil + NADPH + H+ (R03458, EC 1.1.1.193). Catalysed by diaminohydroxyphosphoribosylaminopyrimidine deaminase / 5-amino-6-(5-phosphoribosylamino)uracil reductase: ribD.
4. 5-Amino-6-(5'-phospho-D-ribitylamino)uracil => 5-Amino-6-(1-D-ribitylamino)uracil. 5-Amino-6-(5'-phospho-D-ribitylamino)uracil + H2O <=> 5-Amino-6-(1-D-ribitylamino)uracil + Orthophosphate (R07280, EC 3.1.3.104). Catalysed by FMN hydrolase / 5-amino-6-(5-phospho-D-ribitylamino)uracil phosphatase: ybjI (KPN_00875); FMN hydrolase / 5-amino-6-(5-phospho-D-ribitylamino)uracil phosphatase: yigB (KPN_04311).
5. New starting compound: D-Ribulose 5-phosphate => L-3,4-Dihydroxybutan-2-one 4-phosphate. D-Ribulose 5-phosphate <=> L-3,4-Dihydroxybutan-2-one 4-phosphate + Formate (R07281, EC 4.1.99.12). Catalysed by 3,4-dihydroxy 2-butanone 4-phosphate synthase: ribB (KPN_03454).
6. 5-Amino-6-(1-D-ribitylamino)uracil + L-3,4-Dihydroxybutan-2-one 4-phosphate => 6,7-Dimethyl-8-(D-ribityl)lumazine. 5-Amino-6-(1-D-ribitylamino)uracil + L-3,4-Dihydroxybutan-2-one 4-phosphate <=> 6,7-Dimethyl-8-(D-ribityl)lumazine + 2 H2O + Orthophosphate (R04457, EC 2.5.1.78). Catalysed by 6,7-dimethyl-8-ribityllumazine synthase: ribH (KPN_00367).
7. 6,7-Dimethyl-8-(D-ribityl)lumazine => Riboflavin. 2 6,7-Dimethyl-8-(D-ribityl)lumazine <=> Riboflavin + 5-Amino-6-(1-D-ribitylamino)uracil (R00066, EC 2.5.1.9). Catalysed by riboflavin synthase: ribC (KPN_02000).
8. Riboflavin => FMN. ATP + Riboflavin <=> ADP + FMN (R00549, EC 2.7.1.26). Catalysed by riboflavin kinase / FMN adenylyltransferase: ribF (KPN_00020).
9. FMN => FAD. ATP + FMN <=> Diphosphate + FAD (R00161, EC 2.7.7.2). Catalysed by riboflavin kinase / FMN adenylyltransferase: ribF.

## Menaquinone biosynthesis, chorismate (+ polyprenyl-PP) => menaquinol (module M00116, complete in this genome)
1. Chorismate <=> Isochorismate (R01717, EC 5.4.4.2). Catalysed by menaquinone-specific isochorismate synthase: menF (KPN_02663).
2. Isochorismate => 2-Succinyl-5-enolpyruvyl-6-hydroxy-3-cyclohexene-1-carboxylate. Isochorismate + 2-Oxoglutarate <=> 2-Succinyl-5-enolpyruvyl-6-hydroxy-3-cyclohexene-1-carboxylate + CO2 (R08165, EC 2.2.1.9). Catalysed by 2-succinyl-5-enolpyruvyl-6-hydroxy-3-cyclohexene-1-carboxylate synthase: menD (KPN_02662).
3. 2-Succinyl-5-enolpyruvyl-6-hydroxy-3-cyclohexene-1-carboxylate => (1R,6R)-6-Hydroxy-2-succinylcyclohexa-2,4-diene-1-carboxylate. 2-Succinyl-5-enolpyruvyl-6-hydroxy-3-cyclohexene-1-carboxylate <=> (1R,6R)-6-Hydroxy-2-succinylcyclohexa-2,4-diene-1-carboxylate + Pyruvate (R08166, EC 4.2.99.20). Catalysed by 2-succinyl-6-hydroxy-2,4-cyclohexadiene-1-carboxylate synthase: yfbB (KPN_02661).
4. (1R,6R)-6-Hydroxy-2-succinylcyclohexa-2,4-diene-1-carboxylate => 2-Succinylbenzoate. 2-Succinylbenzoate + H2O <=> (1R,6R)-6-Hydroxy-2-succinylcyclohexa-2,4-diene-1-carboxylate (R04031, EC 4.2.1.113). Catalysed by o-succinylbenzoate synthase: menC (KPN_02659).
5. 2-Succinylbenzoate => 2-Succinylbenzoyl-CoA. ATP + 2-Succinylbenzoate + CoA <=> AMP + Diphosphate + 2-Succinylbenzoyl-CoA (R04030, EC 6.2.1.26). Catalysed by o-succinylbenzoate---CoA ligase: menE (KPN_02658).
6. 2-Succinylbenzoyl-CoA => 1,4-Dihydroxy-2-naphthoyl-CoA. 2-Succinylbenzoyl-CoA <=> 1,4-Dihydroxy-2-naphthoyl-CoA + H2O (R07263, EC 4.1.3.36). Catalysed by naphthoate synthase: menB (KPN_02660).
7. 1,4-Dihydroxy-2-naphthoyl-CoA => 1,4-Dihydroxy-2-naphthoate. 1,4-Dihydroxy-2-naphthoyl-CoA + H2O <=> 1,4-Dihydroxy-2-naphthoate + CoA (R07262, EC 3.1.2.28). Catalysed by 1,4-dihydroxy-2-naphthoyl-CoA hydrolase: ydiI (KPN_02157).
8. 1,4-Dihydroxy-2-naphthoate + all-trans-Polyprenyl diphosphate => Demethylmenaquinol. all-trans-Polyprenyl diphosphate + 1,4-Dihydroxy-2-naphthoate <=> Demethylmenaquinol + Diphosphate + CO2 (R10757, EC 2.5.1.74). Catalysed by 1,4-dihydroxy-2-naphthoate polyprenyltransferase: menA (KPN_04225).
9. Demethylmenaquinol => Menaquinol. Demethylmenaquinol + S-Adenosyl-L-methionine <=> Menaquinol + S-Adenosyl-L-homocysteine (R09736, EC 2.1.1.163). Catalysed by demethylmenaquinone methyltransferase / 2-methoxy-6-polyprenyl-1,4-benzoquinol methylase: ubiE (KPN_04329).

## Ubiquinone biosynthesis, prokaryotes, chorismate (+ polyprenyl-PP) => ubiquinol (module M00117, complete in this genome)
1. Chorismate <=> 4-Hydroxybenzoate. 4-Hydroxybenzoate + Pyruvate <=> Chorismate (R01302, EC 4.1.3.40). Catalysed by chorismate lyase: ubiC (KPN_04427).
2. 4-Hydroxybenzoate + all-trans-Polyprenyl diphosphate => 4-Hydroxy-3-polyprenylbenzoate. all-trans-Polyprenyl diphosphate + 4-Hydroxybenzoate <=> 4-Hydroxy-3-polyprenylbenzoate + Diphosphate (R05000, EC 2.5.1.39). Catalysed by 4-hydroxybenzoate polyprenyltransferase: ubiA (KPN_04428).
3. 4-Hydroxy-3-polyprenylbenzoate => 2-Polyprenylphenol. 2-Polyprenylphenol + CO2 <=> 4-Hydroxy-3-polyprenylbenzoate (R04985, EC 4.1.1.98). Catalysed by 4-hydroxy-3-polyprenylbenzoate decarboxylase: ubiD (KPN_04337); flavin prenyltransferase: ubiX (KPN_02701), KPN_03098.
4. 2-Polyprenylphenol => 2-Polyprenyl-6-hydroxyphenol. 2-Polyprenylphenol + NADPH + H+ + Oxygen <=> 2-Polyprenyl-6-hydroxyphenol + NADP+ + H2O (R08768, EC 1.14.13.240). Catalysed by 2-polyprenylphenol 6-hydroxylase: visC (KPN_03342).
5. 2-Polyprenyl-6-hydroxyphenol => 2-Polyprenyl-6-methoxyphenol. 2-Polyprenyl-6-hydroxyphenol + S-Adenosyl-L-methionine <=> 2-Polyprenyl-6-methoxyphenol + S-Adenosyl-L-homocysteine (R08769, EC 2.1.1.222). Catalysed by 2-polyprenyl-6-hydroxyphenyl methylase / 3-demethylubiquinone-9 3-methyltransferase: ubiG (KPN_02641).
6. 2-Polyprenyl-6-methoxyphenol => 2-Methoxy-6-all-trans-polyprenyl-1,4-benzoquinol. 2-Polyprenyl-6-methoxyphenol + Oxygen <=> 2-Methoxy-6-all-trans-polyprenyl-1,4-benzoquinol + H2O (R12658, EC 1.14.13.-). Catalysed by 2-octaprenyl-6-methoxyphenol hydroxylase: ubiH (KPN_03343).
7. 2-Methoxy-6-all-trans-polyprenyl-1,4-benzoquinol => 5-Methoxy-2-methyl-3-(all-trans-polyprenyl)benzene-1,4-diol. S-Adenosyl-L-methionine + 2-Methoxy-6-all-trans-polyprenyl-1,4-benzoquinol <=> S-Adenosyl-L-homocysteine + 5-Methoxy-2-methyl-3-(all-trans-polyprenyl)benzene-1,4-diol (R09737, EC 2.1.1.201). Catalysed by demethylmenaquinone methyltransferase / 2-methoxy-6-polyprenyl-1,4-benzoquinol methylase: ubiE.
8. 5-Methoxy-2-methyl-3-(all-trans-polyprenyl)benzene-1,4-diol => 3-Demethylubiquinol. 5-Methoxy-2-methyl-3-(all-trans-polyprenyl)benzene-1,4-diol + Reduced acceptor + Oxygen <=> 3-Demethylubiquinol + Acceptor + H2O (R12067, EC 1.14.99.60). Catalysed by 3-demethoxyubiquinol 3-hydroxylase: ubiF (KPN_00687).
9. 3-Demethylubiquinol => Ubiquinol. S-Adenosyl-L-methionine + 3-Demethylubiquinol <=> S-Adenosyl-L-homocysteine + Ubiquinol (R12657, EC 2.1.1.64). Catalysed by 2-polyprenyl-6-hydroxyphenyl methylase / 3-demethylubiquinone-9 3-methyltransferase: ubiG.

## Tetrahydrofolate biosynthesis, GTP => THF (module M00126, complete in this genome)
1. GTP => Formamidopyrimidine nucleoside triphosphate. GTP + H2O <=> Formamidopyrimidine nucleoside triphosphate (R00428, EC 3.5.4.16). Catalysed by GTP cyclohydrolase IA: folE (KPN_02591).
2. Formamidopyrimidine nucleoside triphosphate => 2,5-Diaminopyrimidine nucleoside triphosphate. Formamidopyrimidine nucleoside triphosphate + H2O <=> 2,5-Diaminopyrimidine nucleoside triphosphate + Formate (R05046, EC 3.5.4.16). Catalysed by GTP cyclohydrolase IA: folE.
3. 2,5-Diaminopyrimidine nucleoside triphosphate <=> 2,5-Diamino-6-(5'-triphosphoryl-3',4'-trihydroxy-2'-oxopentyl)-amino-4-oxopyrimidine (R05048, EC 3.5.4.16). Catalysed by GTP cyclohydrolase IA: folE.
4. 2,5-Diamino-6-(5'-triphosphoryl-3',4'-trihydroxy-2'-oxopentyl)-amino-4-oxopyrimidine => 7,8-Dihydroneopterin 3'-triphosphate. 7,8-Dihydroneopterin 3'-triphosphate + H2O <=> 2,5-Diamino-6-(5'-triphosphoryl-3',4'-trihydroxy-2'-oxopentyl)-amino-4-oxopyrimidine (R04639, EC 3.5.4.16). Catalysed by GTP cyclohydrolase IA: folE.
5. 7,8-Dihydroneopterin 3'-triphosphate => Dihydroneopterin phosphate. 7,8-Dihydroneopterin 3'-triphosphate + H2O <=> Dihydroneopterin phosphate + Diphosphate (R04638, EC 3.6.1.67). Catalysed by dihydroneopterin triphosphate diphosphatase: ntpA (KPN_02379).
6. Dihydroneopterin phosphate => 7,8-Dihydroneopterin. Reaction R04621. No gene is listed for this step.
  Alternative to steps 5-6: 7,8-Dihydroneopterin 3'-triphosphate => 7,8-Dihydroneopterin. 7,8-Dihydroneopterin 3'-triphosphate + 3 H2O <=> 7,8-Dihydroneopterin + 3 Orthophosphate (R04620, EC 3.1.3.1). Catalysed by alkaline phosphatase: phoA (KPN_00327).
7. 7,8-Dihydroneopterin => 6-(Hydroxymethyl)-7,8-dihydropterin. 7,8-Dihydroneopterin <=> Glycolaldehyde + 6-(Hydroxymethyl)-7,8-dihydropterin (R03504, EC 4.1.2.25). Catalysed by 7,8-dihydroneopterin aldolase/epimerase/oxygenase: ygiG (KPN_03462).
8. 6-(Hydroxymethyl)-7,8-dihydropterin => 6-Hydroxymethyl-7,8-dihydropterin diphosphate. ATP + 6-(Hydroxymethyl)-7,8-dihydropterin <=> AMP + 6-Hydroxymethyl-7,8-dihydropterin diphosphate (R03503, EC 2.7.6.3). Catalysed by 2-amino-4-hydroxy-6-hydroxymethyldihydropteridine diphosphokinase: folK (KPN_00142).
9. From the product of step 7: 6-(Hydroxymethyl)-7,8-dihydropterin => Dihydropteroate. 6-(Hydroxymethyl)-7,8-dihydropterin + 4-Aminobenzoate <=> Dihydropteroate + H2O (R03066, EC 2.5.1.15). Catalysed by dihydropteroate synthase: folP (KPN_03587).
10. From the product of step 8: 6-Hydroxymethyl-7,8-dihydropterin diphosphate => Dihydropteroate. 6-Hydroxymethyl-7,8-dihydropterin diphosphate + 4-Aminobenzoate <=> Diphosphate + Dihydropteroate (R03067, EC 2.5.1.15). Catalysed by dihydropteroate synthase: folP.
11. Dihydropteroate => Dihydrofolate. ATP + Dihydropteroate + L-Glutamate <=> ADP + Orthophosphate + Dihydrofolate (R02237, EC 6.3.2.12, 6.3.2.17). Catalysed by dihydrofolate synthase / folylpolyglutamate synthase: folC (KPN_02705).
12. Dihydrofolate <=> Tetrahydrofolate. Tetrahydrofolate + NAD+ <=> Dihydrofolate + NADH + H+ (R00936, EC 1.5.1.3). Catalysed by dihydrofolate reductase: folA (KPN_00045), KPN_pKPN5p08198. Alternatively: Tetrahydrofolate + NADP+ <=> Dihydrofolate + NADPH + H+ (R00939, EC 1.5.1.3). Catalysed by dihydrofolate reductase: folA, KPN_pKPN5p08198.

## Thiamine biosynthesis, prokaryotes, AIR (+ DXP/tyrosine) => TMP/TPP (module M00127, complete in this genome)
1. Sulfur-carrier protein => Adenylyl-[sulfur-carrier protein]. Sulfur-carrier protein + ATP <=> Adenylyl-[sulfur-carrier protein] + Diphosphate (R07459, EC 2.7.7.73). Catalysed by sulfur carrier protein ThiS adenylyltransferase: thiF (KPN_04374).
2. Adenylyl-[sulfur-carrier protein] => Thiocarboxy-[sulfur-carrier protein]. [Enzyme]-S-sulfanylcysteine + Adenylyl-[sulfur-carrier protein] + Reduced acceptor <=> AMP + Thiocarboxy-[sulfur-carrier protein] + [Enzyme]-cysteine + Acceptor (R07461, EC 2.8.1.4). Catalysed by tRNA uracil 4-sulfurtransferase: thiI (KPN_00375).
3. New starting compound: L-Tyrosine => Iminoglycine. L-Tyrosine + S-Adenosyl-L-methionine + Reduced acceptor <=> Iminoglycine + 4-Cresol + 5'-Deoxyadenosine + L-Methionine + Acceptor (R10246, EC 4.1.99.19). Catalysed by 2-iminoacetate synthase: thiH (KPN_04371).
4. 1-Deoxy-D-xylulose 5-phosphate + Iminoglycine + Thiocarboxy-[sulfur-carrier protein] => 2-[(2R,5Z)-2-Carboxy-4-methylthiazol-5(2H)-ylidene]ethyl phosphate. 1-Deoxy-D-xylulose 5-phosphate + Iminoglycine + Thiocarboxy-[sulfur-carrier protein] <=> 2-[(2R,5Z)-2-Carboxy-4-methylthiazol-5(2H)-ylidene]ethyl phosphate + Sulfur-carrier protein + 2 H2O (R10247, EC 2.8.1.10). Catalysed by thiazole synthase: thiG (KPN_04372).
5. 2-[(2R,5Z)-2-Carboxy-4-methylthiazol-5(2H)-ylidene]ethyl phosphate => 2-(2-Carboxy-4-methylthiazol-5-yl)ethyl phosphate. Reaction R09977. No gene is listed for this step.
6. New starting compound: Aminoimidazole ribotide => 4-Amino-2-methyl-5-(phosphooxymethyl)pyrimidine. Aminoimidazole ribotide + S-Adenosyl-L-methionine <=> 4-Amino-2-methyl-5-(phosphooxymethyl)pyrimidine + 5'-Deoxyadenosine + L-Methionine + Formate + CO (R03472, EC 4.1.99.17). Catalysed by phosphomethylpyrimidine synthase: thiC (KPN_04376).
7. 4-Amino-2-methyl-5-(phosphooxymethyl)pyrimidine => 4-Amino-5-hydroxymethyl-2-methylpyrimidine diphosphate. ATP + 4-Amino-2-methyl-5-(phosphooxymethyl)pyrimidine <=> ADP + 4-Amino-5-hydroxymethyl-2-methylpyrimidine diphosphate (R04509, EC 2.7.4.7). Catalysed by hydroxymethylpyrimidine/phosphomethylpyrimidine kinase: thiD (KPN_02550).
8. 4-Amino-5-hydroxymethyl-2-methylpyrimidine diphosphate + 2-(2-Carboxy-4-methylthiazol-5-yl)ethyl phosphate => Thiamin monophosphate. 4-Amino-5-hydroxymethyl-2-methylpyrimidine diphosphate + 2-(2-Carboxy-4-methylthiazol-5-yl)ethyl phosphate <=> Thiamin monophosphate + Diphosphate + CO2 (R10712, EC 2.5.1.3). Catalysed by thiamine-phosphate pyrophosphorylase: thiE (KPN_04375).
9. Thiamin monophosphate => Thiamin diphosphate. ATP + Thiamin monophosphate <=> ADP + Thiamin diphosphate (R00617, EC 2.7.4.16). Catalysed by thiamine-monophosphate kinase: thiL (KPN_00369).

## Siroheme biosynthesis, glutamyl-tRNA => siroheme (module M00846, complete in this genome)
1. L-Glutamyl-tRNA(Glu) => (S)-4-Amino-5-oxopentanoate. L-Glutamyl-tRNA(Glu) + NADPH + H+ <=> (S)-4-Amino-5-oxopentanoate + tRNA(Glu) + NADP+ (R04109, EC 1.2.1.70). Catalysed by glutamyl-tRNA reductase: hemA (KPN_02235).
2. (S)-4-Amino-5-oxopentanoate => 5-Aminolevulinate. 5-Aminolevulinate <=> (S)-4-Amino-5-oxopentanoate (R02272, EC 5.4.3.8). Catalysed by glutamate-1-semialdehyde 2,1-aminomutase: hemL (KPN_00169).
3. 5-Aminolevulinate => Porphobilinogen. 2 5-Aminolevulinate <=> Porphobilinogen + 2 H2O (R00036, EC 4.2.1.24). Catalysed by porphobilinogen synthase: hemB (KPN_00316).
4. Porphobilinogen => Hydroxymethylbilane. 4 Porphobilinogen + H2O <=> Hydroxymethylbilane + 4 Ammonia (R00084, EC 2.5.1.61). Catalysed by hydroxymethylbilane synthase: hemC (KPN_04304).
5. Hydroxymethylbilane => Uroporphyrinogen III. Hydroxymethylbilane <=> Uroporphyrinogen III + H2O (R03165, EC 4.2.1.75). Catalysed by uroporphyrinogen-III synthase: hemD (KPN_04303).
6. Uroporphyrinogen III => Precorrin 2. 2 S-Adenosyl-L-methionine + Uroporphyrinogen III <=> 2 S-Adenosyl-L-homocysteine + Precorrin 2 (R03194, EC 2.1.1.107). Catalysed by uroporphyrin-III C-methyltransferase / precorrin-2 dehydrogenase / sirohydrochlorin ferrochelatase: cysG (KPN_03115), cysG (KPN_03754); uroporphyrin-III C-methyltransferase: hemX (KPN_04302).
7. Precorrin 2 => Sirohydrochlorin. Precorrin 2 + NAD+ <=> Sirohydrochlorin + NADH + H+ (R03947, EC 1.3.1.76). Catalysed by uroporphyrin-III C-methyltransferase / precorrin-2 dehydrogenase / sirohydrochlorin ferrochelatase: cysG.
8. Sirohydrochlorin => Siroheme. Siroheme + 2 H+ <=> Fe2+ + Sirohydrochlorin (R02864, EC 4.99.1.4). Catalysed by uroporphyrin-III C-methyltransferase / precorrin-2 dehydrogenase / sirohydrochlorin ferrochelatase: cysG.

## Ubiquinone biosynthesis, O2-independent, prokaryotes, chorismate (+ polyprenyl-PP) => ubiquinol (module M00989, complete in this genome)
1. Chorismate <=> 4-Hydroxybenzoate. Reaction R01302 (ubiC), as in step 1 of module M00117.
2. 4-Hydroxybenzoate + all-trans-Polyprenyl diphosphate => 4-Hydroxy-3-polyprenylbenzoate. Reaction R05000 (ubiA), as in step 2 of module M00117.
3. 4-Hydroxy-3-polyprenylbenzoate => 2-Polyprenylphenol. Reaction R04985 (ubiD, ubiX, KPN_03098), as in step 3 of module M00117.
4. 2-Polyprenylphenol => 2-Polyprenyl-6-hydroxyphenol. 2-Polyprenylphenol + Prephenate + Acceptor <=> 2-Polyprenyl-6-hydroxyphenol + Phenylpyruvate + CO2 + Reduced acceptor (R13439, EC 1.97.1.15). Catalysed by 2-(all-trans-polyprenyl)phenol 6-hydroxylase (prephenate) UbiU: yhbU (KPN_03566); 2-(all-trans-polyprenyl)phenol 6-hydroxylase (prephenate) UbiV: yhbV (KPN_03567).
5. 2-Polyprenyl-6-hydroxyphenol => 2-Polyprenyl-6-methoxyphenol. Reaction R08769 (ubiG), as in step 5 of module M00117.
6. 2-Polyprenyl-6-methoxyphenol => 2-Methoxy-6-all-trans-polyprenyl-1,4-benzoquinol. 2-Polyprenyl-6-methoxyphenol + Prephenate + Acceptor <=> 2-Methoxy-6-all-trans-polyprenyl-1,4-benzoquinol + Phenylpyruvate + CO2 + Reduced acceptor (R13440, EC 1.97.1.15). Catalysed by 2-(all-trans-polyprenyl)phenol 6-hydroxylase (prephenate) UbiU: yhbU; 2-(all-trans-polyprenyl)phenol 6-hydroxylase (prephenate) UbiV: yhbV.
7. 2-Methoxy-6-all-trans-polyprenyl-1,4-benzoquinol => 5-Methoxy-2-methyl-3-(all-trans-polyprenyl)benzene-1,4-diol. Reaction R09737 (ubiE), as in step 7 of module M00117.
8. 5-Methoxy-2-methyl-3-(all-trans-polyprenyl)benzene-1,4-diol => 3-Demethylubiquinol. 5-Methoxy-2-methyl-3-(all-trans-polyprenyl)benzene-1,4-diol + Prephenate + Acceptor <=> 3-Demethylubiquinol + Phenylpyruvate + CO2 + Reduced acceptor (R13441, EC 1.97.1.15). Catalysed by 2-(all-trans-polyprenyl)phenol 6-hydroxylase (prephenate) UbiU: yhbU; 2-(all-trans-polyprenyl)phenol 6-hydroxylase (prephenate) UbiV: yhbV.
9. 3-Demethylubiquinol => Ubiquinol. Reaction R12657 (ubiG), as in step 9 of module M00117.

## NAD biosynthesis, aspartate => quinolinate => NAD (module M00115, complete in this genome)
1. L-Aspartate => Iminoaspartate. L-Aspartate + Oxygen <=> Iminoaspartate + Hydrogen peroxide (R00481, EC 1.4.3.16). Catalysed by L-aspartate oxidase: nadB (KPN_02899). Alternatively: L-Aspartate + NAD+ <=> Iminoaspartate + NADH + H+ (R07410, EC 1.4.1.21). Catalysed by aspartate dehydrogenase: KPN_03362. Alternatively: L-Aspartate + NADP+ <=> Iminoaspartate + NADPH + H+ (R07407, EC 1.4.1.21). Catalysed by aspartate dehydrogenase: KPN_03362.
2. Iminoaspartate => Quinolinate. Quinolinate + 2 H2O + Orthophosphate <=> Iminoaspartate + Glycerone phosphate (R04292, EC 2.5.1.72). Catalysed by quinolinate synthase: nadA (KPN_00754).
3. Quinolinate => Nicotinate D-ribonucleotide. Nicotinate D-ribonucleotide + Diphosphate + CO2 <=> Quinolinate + 5-Phospho-alpha-D-ribose 1-diphosphate (R03348, EC 2.4.2.19). Catalysed by nicotinate-nucleotide pyrophosphorylase (carboxylating): nadC (KPN_00111).
4. Nicotinate D-ribonucleotide => Deamino-NAD+. ATP + Nicotinate D-ribonucleotide <=> Diphosphate + Deamino-NAD+ (R03005, EC 2.7.7.18). Catalysed by nicotinate-nucleotide adenylyltransferase: nadD (KPN_00671).
5. Deamino-NAD+ => NAD+. ATP + Deamino-NAD+ + Ammonia <=> AMP + Diphosphate + NAD+ (R00189, EC 6.3.1.5). Catalysed by NAD+ synthase: nadE (KPN_01228).

## Pyridoxal phosphate biosynthesis, erythrose-4P => pyridoxal-P (module M00124, complete in this genome)
1. D-Erythrose 4-phosphate <=> 4-Phospho-D-erythronate. D-Erythrose 4-phosphate + NAD+ + H2O <=> 4-Phospho-D-erythronate + NADH + H+ (R01825, EC 1.2.1.72). Catalysed by D-erythrose 4-phosphate dehydrogenase: epd (KPN_03356).
2. 4-Phospho-D-erythronate <=> 2-Oxo-3-hydroxy-4-phosphobutanoate. 4-Phospho-D-erythronate + NAD+ <=> 2-Oxo-3-hydroxy-4-phosphobutanoate + NADH + H+ (R04210, EC 1.1.1.290). Catalysed by erythronate-4-phosphate dehydrogenase: pdxB (KPN_02710).
3. 2-Oxo-3-hydroxy-4-phosphobutanoate <=> O-Phospho-4-hydroxy-L-threonine. O-Phospho-4-hydroxy-L-threonine + 2-Oxoglutarate <=> 2-Oxo-3-hydroxy-4-phosphobutanoate + L-Glutamate (R05085, EC 2.6.1.52). Catalysed by phosphoserine aminotransferase: serC (KPN_00935).
4. O-Phospho-4-hydroxy-L-threonine => 2-Amino-3-oxo-4-phosphonooxybutyrate. O-Phospho-4-hydroxy-L-threonine + NAD+ <=> 2-Amino-3-oxo-4-phosphonooxybutyrate + NADH + H+ (R05681, EC 1.1.1.262). Catalysed by 4-hydroxythreonine-4-phosphate dehydrogenase: pdxA (KPN_00049).
